model_lp12 (SystemsBioinformatics/pub-data): Lysine biosynthesis
Organism: Lactiplantibacillus plantarum WCFS1
13 reactions and 17 genes.

reaction | equation | compartment | EC | gene rule | PMID
R10013 ((2R,3R)-3-Methylglutamyl-5-semialdehyde-N6-lysine<=>L-Pyrrolysine+H2O) | (2R,3R)-3-Methylglutamyl-5-semialdehyde-N6-lysine ⇌ L-Pyrrolysine + H2O | C 00001 | - | - | -
R04364 (2,3,4,5-Tetrahydrodipicolinate+Acetyl-CoA+H2O<=>N-Acetyl-L-2-amino-6-oxopimelate+CoA) | 2,3,4,5-Tetrahydrodipicolinate + Acetyl-CoA + H2O ⇌ N-Acetyl-L-2-amino-6-oxopimelate + CoA | C 00001 | - | lp_2264 | -
R02734 (N-Succinyl-LL-2,6-diaminoheptanedioate+H2O<=>Succinate+LL-2,6-Diaminoheptanedioate) | N-Succinyl-LL-2,6-diaminoheptanedioate + H2O ⇌ Succinate + LL-2,6-Diaminoheptanedioate | C 00001 | - | lp_1923 or lp_2855 | -
R02735 (LL-2,6-Diaminoheptanedioate<=>meso-2,6-Diaminoheptanedioate) | LL-2,6-Diaminoheptanedioate ⇌ meso-2,6-Diaminoheptanedioate | C 00001 | - | lp_2185 | -
R00451 (meso-2,6-Diaminoheptanedioate<=>L-Lysine+CO2) | meso-2,6-Diaminoheptanedioate ⇌ CO2 + L-Lysine | C 00001 | - | lp_1713 | -
R02788 (ATP+UDP-N-acetylmuramoyl-L-alanyl-D-glutamate+meso-2,6-Diaminoheptanedioate<=>ADP+Orthophosphate+UDP-N-acetylmuramoyl-L-alanyl-gamma-D-glutamyl-meso-2,6-diaminopimelate) | UDP-N-acetylmuramoyl-L-alanyl-D-glutamate + meso-2,6-Diaminoheptanedioate + ATP ⇌ UDP-N-acetylmuramoyl-L-alanyl-gamma-D-glutamyl-meso-2,6-diaminopimelate + ADP + Orthophosphate | C 00001 | - | lp_0977 or lp_2380 | -
R04617 (ATP+UDP-N-acetylmuramoyl-L-alanyl-gamma-D-glutamyl-meso-2,6-diaminopimelate+D-Alanyl-D-alanine<=>ADP+Orthophosphate+UDP-N-acetylmuramoyl-L-alanyl-D-glutamyl-6-carboxy-L-lysyl-D-alanyl-D-alanine) | UDP-N-acetylmuramoyl-L-alanyl-gamma-D-glutamyl-meso-2,6-diaminopimelate + D-Alanyl-D-alanine + ATP ⇌ ADP + UDP-N-acetylmuramoyl-L-alanyl-D-glutamyl-6-carboxy-L-lysyl-D-alanyl-D-alanine + Orthophosphate | C 00001 | - | lp_0518 | -
R02733 (N6-Acetyl-LL-2,6-diaminoheptanedioate+H2O<=>Acetate+LL-2,6-Diaminoheptanedioate) | N6-Acetyl-LL-2,6-diaminoheptanedioate + H2O ⇌ Acetate + LL-2,6-Diaminoheptanedioate | C 00001 | - | lp_2263 | -
R01773 (L-Homoserine+NAD+<=>L-Aspartate4-semialdehyde+NADH+H+) | L-Homoserine + NAD+ ⇌ L-Aspartate 4-semialdehyde + H+ + NADH | C 00001 | - | lp_0571 or lp_2535 | -
R10147 (L-Aspartate4-semialdehyde+Pyruvate<=>(2S,4S)-4-Hydroxy-2,3,4,5-tetrahydrodipicolinate+H2O) | L-Aspartate 4-semialdehyde + Pyruvate ⇌ (2S,4S)-4-Hydroxy-2,3,4,5-tetrahydrodipicolinate + H2O | C 00001 | - | lp_2685 or lp_2123 | -
R02291 (L-Aspartate4-semialdehyde+Orthophosphate+NADP+<=>4-Phospho-L-aspartate+NADPH+H+) | L-Aspartate 4-semialdehyde + NADP+ + Orthophosphate ⇌ 4-Phospho-L-aspartate + NADPH + H+ | C 00001 | - | lp_2570 or lp_1346 | -
R00480 (ATP+L-Aspartate<=>ADP+4-Phospho-L-aspartate) | L-Aspartate + ATP ⇌ ADP + 4-Phospho-L-aspartate | C 00001 | - | lp_0979 or lp_2308 | -
R01775 (L-Homoserine+NADP+<=>L-Aspartate4-semialdehyde+NADPH+H+) | L-Homoserine + NADP+ ⇌ L-Aspartate 4-semialdehyde + NADPH + H+ | C 00001 | - | lp_0571 or lp_2535 | -